Cardiolipin Biosynthesis CL(a-13:0/a-15:0/i-18:0/i-12:0)[rac] (SMP0360773)

Organism: Homo sapiens
Category: Metabolite Pathway / Metabolic

Summary:
Cardiolipin (CL) is an important component of the inner mitochondrial membrane where it constitutes about 20% of the total lipid composition. It is essential for the optimal function of numerous enzymes that are involved in mitochondrial energy metabolism (Wikipedia). Cardiolipin biosynthesis occurs mainly in the mitochondria, but there also exists an alternative synthesis route for CDP-diacylglycerol that takes place in the endoplasmic reticulum. This second route may supplement this pathway. All membrane-localized enzymes are coloured dark green in the image. First, dihydroxyacetone phosphate (or glycerone phosphate) from glycolysis is used by the cytosolic enzyme glycerol-3-phosphate dehydrogenase [NAD(+)] to synthesize sn-glycerol 3-phosphate. Second, the mitochondrial outer membrane enzyme glycerol-3-phosphate acyltransferase esterifies an acyl-group to the sn-1 position of sn-glycerol 3-phosphate to form 1-acyl-sn-glycerol 3-phosphate (lysophosphatidic acid or LPA). Third, the enzyme 1-acyl-sn-glycerol-3-phosphate acyltransferase converts LPA into phosphatidic acid (PA or 1,2-diacyl-sn-glycerol 3-phosphate) by esterifying an acyl-group to the sn-2 position of the glycerol backbone. PA is then transferred to the inner mitochondrial membrane to continue cardiolipin synthesis. Fourth, magnesium-dependent phosphatidate cytidylyltransferase catalyzes the conversion of PA into CDP-diacylglycerol. Fifth, CDP-diacylglycerol--glycerol-3-phosphate 3-phosphatidyltransferase synthesizes phosphatidylglycerophosphate (PGP). Sixth, phosphatidylglycerophosphatase and protein-tyrosine phosphatase dephosphorylates PGP to form phosphatidylglycerol (PG). Last, cardiolipin synthase catalyzes the synthesis of cardiolipin by transferring a phosphatidyl group from a second CDP-diacylglycerol to PG. It requires a divalent metal cation cofactor.

Proteins:
Glycerol-3-phosphate dehydrogenase [NAD(+)], cytoplasmic (GPD1, P21695); 1-Acyl-sn-glycerol-3-phosphate acyltransferase epsilon (AGPAT5, Q9NUQ2); Phosphatidate cytidylyltransferase 2 (CDS2, O95674); CDP-diacylglycerol--glycerol-3-phosphate 3-phosphatidyltransferase, mitochondrial (PGS1, Q32NB8); Phosphatidylglycerophosphatase and protein-tyrosine phosphatase 1 (PTPMT1, Q8WUK0); Cardiolipin synthase (CRLS1, Q9UJA2); Glycerol-3-phosphate acyltransferase

Genes in the diagram:
GPAM

Metabolites:
Anteisopentadecanoyl-CoA; Anteisotridecanoyl-CoA; CDP-DG(a-13:0/a-15:0); CDP-DG(i-18:0/i-12:0); Coenzyme A; Cytidine monophosphate; Cytidine triphosphate; Dihydroxyacetone phosphate; Glycerol 3-phosphate; Hydrogen Ion; LysoPA(a-13:0/0:0); NAD; NADH; PA(a-13:0/a-15:0); PG(16:0/16:0); PGP(a-13:0/a-15:0); Phosphate; Pyrophosphate; Water

Reactions among these elements:
1. Dihydroxyacetone phosphate + NADH => Glycerol 3-phosphate + NAD; enzyme: Glycerol-3-phosphate dehydrogenase [NAD(+)], cytoplasmic (GPD1)
2. Anteisotridecanoyl-CoA + Glycerol 3-phosphate => Coenzyme A + LysoPA(a-13:0/0:0); enzyme: Glycerol-3-phosphate acyltransferase (GPAM)
3. LysoPA(a-13:0/0:0) + Anteisopentadecanoyl-CoA => PA(a-13:0/a-15:0) + Coenzyme A; enzyme: 1-Acyl-sn-glycerol-3-phosphate acyltransferase epsilon (AGPAT5)
4. Cytidine triphosphate + PA(a-13:0/a-15:0) => Pyrophosphate + CDP-DG(a-13:0/a-15:0); enzyme: Phosphatidate cytidylyltransferase 2 (CDS2)
5. CDP-DG(a-13:0/a-15:0) + Glycerol 3-phosphate => PGP(a-13:0/a-15:0) + Cytidine monophosphate; enzyme: CDP-diacylglycerol--glycerol-3-phosphate 3-phosphatidyltransferase, mitochondrial (PGS1)

References:
PMID 16678169, PMID 21173190, PMID 22409430, PMID 16460752, PMID 24549054, PMID 7772607, PMID 14702039, PMID 17974005